A KEGG organism pathway
Organism: Desulfitobacterium nosdiversum (Prokaryotes > Bacteria > Clostridia > Desulfitobacterium)
The steps and any description are KEGG's general ones. This genome's genes are matched to them by orthology.
Only part of this genome's gene assignments is listed here.

Reactions
- Acetyl-CoA => Malonyl-CoA. ATP + Acetyl-CoA + HCO3- <=> ADP + Orthophosphate + Malonyl-CoA (R00742, EC 6.4.1.2). Catalysed by acetyl-CoA carboxylase, biotin carboxylase subunit: accC (ACHOLT_09890).
- Acetyl-CoA <=> Pyruvate. 2 Reduced ferredoxin + Acetyl-CoA + CO2 + 2 H+ <=> 2 Oxidized ferredoxin + Pyruvate + CoA (R01196, EC 1.2.7.1). Catalysed by pyruvate-ferredoxin/flavodoxin oxidoreductase: nifJ (ACHOLT_03635), nifJ (ACHOLT_06300).
- D-Glyceraldehyde 3-phosphate <=> Glycerone phosphate (R01015, EC 5.3.1.1). Catalysed by triosephosphate isomerase (TIM): tpiA (ACHOLT_04585).
- D-Fructose 1,6-bisphosphate => D-Fructose 6-phosphate. D-Fructose 1,6-bisphosphate + H2O <=> D-Fructose 6-phosphate + Orthophosphate (R00762, EC 3.1.3.11). Catalysed by fructose-1,6-bisphosphatase II: glpX (ACHOLT_04085).
- Acetyl-CoA <=> Pyruvate. Pyruvate + CoA + Oxidized flavodoxin <=> Acetyl-CoA + CO2 + Reduced flavodoxin (R10866, EC 1.2.8.1). Catalysed by pyruvate-ferredoxin/flavodoxin oxidoreductase: nifJ.
- Pyruvate => Phosphoenolpyruvate. ATP + Pyruvate + Orthophosphate <=> AMP + Phosphoenolpyruvate + Diphosphate (R00206, EC 2.7.9.1). Catalysed by pyruvate, orthophosphate dikinase: ppdK (ACHOLT_07130).
- Glycine => Ammonia. Glycine + Tetrahydrofolate + NAD+ <=> 5,10-Methylenetetrahydrofolate + Ammonia + CO2 + NADH + H+ (R01221, EC 1.4.1.27). Catalysed by glycine cleavage system T protein (aminomethyltransferase): gcvT (ACHOLT_08020).
- Acetyl phosphate <=> Acetyl-CoA. Acetyl-CoA + Orthophosphate <=> CoA + Acetyl phosphate (R00230, EC 2.3.1.8). Catalysed by putative phosphotransacetylase: ACHOLT_19620.
- CO2 <=> CO. CO + H2O + 2 Oxidized ferredoxin <=> CO2 + 2 Reduced ferredoxin + 2 H+ (R07157, EC 1.2.7.4). Catalysed by anaerobic carbon-monoxide dehydrogenase catalytic subunit: cooS (ACHOLT_13725), cooS (ACHOLT_19335).
- [Protein]-S8-aminomethyldihydrolipoyllysine + Tetrahydrofolate <=> Dihydrolipoylprotein + 5,10-Methylenetetrahydrofolate + Ammonia (R04125, EC 2.1.2.10). Catalysed by glycine cleavage system T protein (aminomethyltransferase): gcvT.
- 3-Phosphonooxypyruvate => O-Phospho-L-serine. O-Phospho-L-serine + 2-Oxoglutarate <=> 3-Phosphonooxypyruvate + L-Glutamate (R04173, EC 2.6.1.52). Catalysed by phosphoserine aminotransferase: serC (ACHOLT_05195).
- L-Serine => Ammonia + Pyruvate. L-Serine <=> Pyruvate + Ammonia (R00220, EC 4.3.1.19). Catalysed by threonine dehydratase: ilvA (ACHOLT_20285).

This pathway is Carbon metabolism - Desulfitobacterium nosdiversum.
KEGG pathway dns01200
Class: Pathway map

Modules complete in this genome
- Pyruvate oxidation, pyruvate => acetyl-CoA (M00307)
